Sphingolipid metabolism in an organism or community that the file does not name
Subsystem of Skeletal Muscle ['T1(81429)'] (ACabbia/tissueModels-distance), a genome-scale metabolic model of an organism or community that the file does not name. It holds 23 reactions and 28 genes.
The model file names no subsystems; reactions are grouped by the subsystem or pathway that their identifiers have in BiGG, VMH, KEGG or MetaCyc, so a group may be only a fragment of its pathway.

1. Glucosylceramidase (GBA)
   D-glucosyl-N-acylsphingosine + H2O → N-acylsphingosine + D-glucopyranose  (cytoplasm)
   Genes: HGNC:4177

2. galactosidase, alpha (GLAl)
   Digalactosylceramide + H2O → D-galactose + N-acyl-beta-D-galactosylsphingosine  (lysosome)
   Genes: HGNC:4296

3. Galactocerebrosidase (GALC)
   N-acyl-beta-D-galactosylsphingosine + H2O → N-acylsphingosine + D-galactose  (lysosome)
   Genes: HGNC:4115

4. N-acylsphingosine amidohydrolase (ASAH1)
   N-acylsphingosine + H2O → fatty acid anion + sphingosine(1+)  (lysosome)
   Genes: HGNC:735

5. Beta-galactosidase (GLB1)
   beta-D-galactosyl-(1->4)-beta-D-glucosyl-(1<->1)-N-acylsphingosine + H2O → D-galactose + D-glucosyl-N-acylsphingosine  (lysosome)
   Genes: (HGNC:4122 and HGNC:4298 and HGNC:7758 and HGNC:9251) or (HGNC:4298 and HGNC:9251)

6. Glucosylceramidase (GBAl)
   D-glucosyl-N-acylsphingosine + H2O → N-acylsphingosine + D-glucopyranose  (lysosome)
   Genes: HGNC:4177

7. serine C-palmitoyltransferase (SERPT), EC 2.3.1.50
   H+ + palmitoyl-CoA(4-) + L-serine → 3-dehydrosphinganinium(1+) + CO2 + coenzyme A(4-)  (cytoplasm)
   Genes: HGNC:11277 and HGNC:11278 and HGNC:16253

8. 3-Dehydrosphinganine reductase (3DSPHR), EC 1.1.1.102
   3-dehydrosphinganinium(1+) + H+ + NADPH(4-) → NADP(3-) + sphinganine(1+)  (cytoplasm)
   Genes: HGNC:4021

9. dihydroceramide desaturase (DHCRD1)
   dihydroceramide + NADP(3-) → N-acylsphingosine + H+ + NADPH(4-)  (cytoplasm)
   Genes: HGNC:13709 or HGNC:13709 or HGNC:20113

10. hexadecanal:NADP+ delta2-oxidoreductase EC:1.3.1.27 (r1457)
   Hexadecenal + H+ + NADPH(4-) → hexadecanal + NADP(3-)  (cytoplasm)

11. dihydrosphingosine N-acyltransferase (DSAT)
   fatty acyl-CoA + sphinganine(1+) → coenzyme A(4-) + dihydroceramide + 5 H+  (cytoplasm)

12. sphingolipid long chain base kinase (sphinganine) (SLCBK1), EC 2.7.1.91
   ATP(4-) + sphinganine(1+) → ADP(3-) + H+ + sphinganine 1-phosphate(1-)  (cytoplasm)
   Genes: HGNC:11240 or HGNC:18859

13. 3-sn-phosphatidate phosphohydrolase Sphingolipid metabolism EC:3.1.3.4 (r0787)
   H2O + sphinganine 1-phosphate(1-) → phosphate + sphinganine(1+)  (cytoplasm)
   Genes: HGNC:17720 or HGNC:19953 or HGNC:9228 or HGNC:9229 or HGNC:9230

14. Lactosylceramide alpha-2,3-sialyltransferase, Golgi apparatus (SIAT9g)
   CMP-N-acetyl-beta-neuraminate(2-) + beta-D-galactosyl-(1->4)-beta-D-glucosyl-(1<->1)-N-acylsphingosine → CMP(2-) + alpha-N-acetylneuraminosyl-(2->3)-beta-D-galactosyl-(1->4)-beta-D-glucosyl-(1<->1')-N-acylsphingosine(1-) + H+  (Golgi apparatus)
   Genes: HGNC:10872

15. Beta-1,4 N-acetylgalactosaminyltransferase (GALGT2)
   alpha-N-acetylneuraminosyl-(2->3)-beta-D-galactosyl-(1->4)-beta-D-glucosyl-(1<->1')-N-acylsphingosine(1-) + UDP-N-acetyl-D-galactosamine(2-) → beta-D-GalNAc-(1->4)-[alpha-Neu5Ac-(2->3)]-beta-D-Gal-(1->4)-beta-D-Glc-(1<->1')-Cer(1-) + H+ + UDP(3-)  (Golgi apparatus)
   Genes: HGNC:4117

16. Beta-1,3-galactosyltransferase 4 (B3GALT42g)
   beta-D-GalNAc-(1->4)-[alpha-Neu5Ac-(2->3)]-beta-D-Gal-(1->4)-beta-D-Glc-(1<->1')-Cer(1-) + UDP-D-galactose(2-) → alpha-N-acetylneuraminosyl-(2->3)-[beta-D-galactosyl-(1->3)-N-acetyl-beta-D-galactosaminyl-(1->4)]-beta-D-galactosyl-(1->4)-beta-D-glucosyl-(1<->1')--N-acylsphingosine + UDP(3-)  (Golgi apparatus)
   Genes: HGNC:919

17. CMP-N-acetylneuraminate-beta-galactosamide-alpha-2,3-sialyltransferase, Golgi apparatus (ST3GAL22g)
   CMP-N-acetyl-beta-neuraminate(2-) + alpha-N-acetylneuraminosyl-(2->3)-[beta-D-galactosyl-(1->3)-N-acetyl-beta-D-galactosaminyl-(1->4)]-beta-D-galactosyl-(1->4)-beta-D-glucosyl-(1<->1')--N-acylsphingosine → CMP(2-) + alpha-N-acetylneuraminosyl-(2->3)-beta-D-galactosyl-(1->3)-N-acetyl-beta-D-galactosaminyl-(1->4)-[alpha-N-acetylneuraminosyl-(2->3)]-beta-D-galactosyl-(1->4)-beta-D-glucosyl-(1<->1')-N-acylsphingosine  (Golgi apparatus)
   Genes: HGNC:10863

18. Beta-galactoside alpha-2,3-sialyltransferase (ST8SIA53g)
   CMP-N-acetyl-beta-neuraminate(2-) + alpha-N-acetylneuraminosyl-(2->3)-beta-D-galactosyl-(1->3)-N-acetyl-beta-D-galactosaminyl-(1->4)-[alpha-N-acetylneuraminosyl-(2->3)]-beta-D-galactosyl-(1->4)-beta-D-glucosyl-(1<->1')-N-acylsphingosine → CMP(2-) + alpha-Neu5Ac-(2->8)-alpha-Neu5Ac-(2->3)-beta-Gal-(1->3)-beta-GalNAc-(1->4)-[alpha-Neu5Ac-(2->3)]-beta-Gal-(1->4)-beta-Glc-(1<->1')-Cer  (Golgi apparatus)
   Genes: HGNC:17827

19. sphingosine kinase 2 (SPHK21c), EC 2.7.1.91
   ATP(4-) + sphingosine(1+) → ADP(3-) + H+ + sphingosine 1-phosphate(1-)  (cytoplasm)
   Genes: HGNC:11240 or HGNC:18859

20. sphinganine-1-phosphate palmitaldehyde-lyase Sphingolipid metabolism EC:4.1.2.27 (r0786)
   sphingosine 1-phosphate(1-) → Hexadecenal + O-phosphonatoethanaminium(1-)  (cytoplasm)
   Genes: HGNC:10817

21. Ceramide glucosyltransferase (UGCG)
   N-acylsphingosine + UDP-D-glucose(2-) → D-glucosyl-N-acylsphingosine + H+ + UDP(3-)  (endoplasmic reticulum)
   Genes: HGNC:12524

22. S-Adenosyl-L-methionine:methylethanolamine phosphate N-methyltransferase Glycerophospholipid metabolism EC:2.1.1.103 (r0788)
   N-methylethanolaminium phosphate(1-) + S-adenosyl-L-methionine ⇌ N,N-dimethylethanolamine phosphate + S-adenosyl-L-homocysteine + 2 H+  (cytoplasm)

23. S-Adenosyl-L-methionine:phosphodimethylethanolamine N-methyltransferase Glycerophospholipid metabolism EC:2.1.1.103 (r0789)
   N,N-dimethylethanolamine phosphate + S-adenosyl-L-methionine ⇌ S-adenosyl-L-homocysteine + choline phosphate(1-)  (cytoplasm)